One subsystem of AGORA2 Escherichia coli O26 H11 str CVM9952, a genome-scale metabolic model of Escherichia coli O26 H11 str CVM9952, version 2.01: 5 reactions and 3 genes.

1. Propanoate:CoA ligase (AMP-forming) irreversible
   ATP + H+ + Propionate => Propinol adenylate + Diphosphate  (cytosol)
   Genes: BD54_RS26750

2. Propinol Adenylate:Coa Ligase (AMP-Forming) Ec:6.2.1.17 Ec:6.2.1.1
   Propinol adenylate + CoA <=> AMP + H+ + Propanoyl-CoA  (cytosol)
   Genes: BD54_RS26750

3. ATP:(R)-Glycerate 3-Phosphotransferase Ec:2.7.1.31
   ATP + D-glycerate => 3-Phospho-D-glycerate + ADP + H+  (cytosol)
   Genes: BD54_RS07750

4. Isocitrate:NADP+ Oxidoreductase (Decarboxylating) Ec:1.1.1.42
   Isocitrate + NADP+ <=> oxalatosuccinate(3-) + H+ + NADPH  (cytosol)
   Genes: BD54_RS02610

5. Oxalosuccinate:NADP+ Oxidoreductase (Decarboxylating) Ec:1.1.1.42
   oxalatosuccinate(3-) + H+ => 2-Oxoglutarate + CO2  (cytosol)
   Genes: BD54_RS02610

Subsystem: Unassigned